A KEGG organism pathway
Organism: Drosophila persimilis (Eukaryotes > Animals > Insects > Diptera) (part 4 of 9)
Genes are placed on KEGG's reference pathway by orthology. The organism may not use every step.

[Reaction sequence 57]
(2) L-Ornithine <=> Putrescine. L-Ornithine <=> Putrescine + CO2 (R00670, EC 4.1.1.17). Catalysed by ornithine decarboxylase: Odc1 (6590129).

[Reaction sequence 58 (genes listed for only part of it)]
(1) Putrescine <=> N-Acetylputrescine. Reaction R01156. No gene is listed for this step.
(2) N-Acetylputrescine <=> N4-Acetylaminobutanal. N-Acetylputrescine + H2O + Oxygen <=> N4-Acetylaminobutanal + Ammonia + Hydrogen peroxide (R04025, EC 1.4.3.4). Catalysed by monoamine oxidase: shps (6587231).
(3) N4-Acetylaminobutanal <=> 4-Acetamidobutanoate. N4-Acetylaminobutanal + NAD+ + H2O <=> 4-Acetamidobutanoate + NADH + H+ (R05050, EC 1.2.1.3). Catalysed by aldehyde dehydrogenase (NAD+): 6588193, 6593373, 6593374; aldehyde dehydrogenase family 7 member A1: Aldh7A1 (6602384).
(4) 4-Acetamidobutanoate <=> 4-Aminobutanoate. Reaction R01987. No gene is listed for this step.

[Reaction sequence 59]
(1) L-Glutamate <=> gamma-L-Glutamyl-L-cysteine. ATP + L-Glutamate + L-Cysteine <=> ADP + Orthophosphate + gamma-L-Glutamyl-L-cysteine (R00894, EC 6.3.2.2). Catalysed by glutamate---cysteine ligase catalytic subunit: Gclc (6598248); glutamate---cysteine ligase regulatory subunit: Gclm (113565375).
(2) gamma-L-Glutamyl-L-cysteine <=> Glutathione. ATP + gamma-L-Glutamyl-L-cysteine + Glycine <=> ADP + Orthophosphate + Glutathione (R00497, EC 6.3.2.3). Catalysed by glutathione synthase: Gss2 (6597778).

[Reaction sequence 60]
(1) Sphingosine <=> Sphingosine 1-phosphate. Sphingosine + ATP <=> Sphingosine 1-phosphate + ADP (R01926, EC 2.7.1.91). Catalysed by sphingosine kinase: Sk1 (6599186), Sk2 (6600516).
(2) Sphingosine 1-phosphate <=> Ethanolamine phosphate. Sphingosine 1-phosphate <=> Ethanolamine phosphate + Hexadecenal (R06516, EC 4.1.2.27). Catalysed by sphinganine-1-phosphate aldolase: Sply (6589978).

[Reaction sequence 61]
(1) Starch <=> D-Glucose 1-phosphate. Starch + Orthophosphate <=> Amylose + D-Glucose 1-phosphate (R02111, EC 2.4.1.1). Catalysed by glycogen phosphorylase: 6588849; glycogen debranching enzyme: 6590563.
(2) D-Glucose 1-phosphate <=> D-Glucose 6-phosphate (R08639, EC 5.4.2.2). Catalysed by phosphoglucomutase: Pgm2a, Pgm1.

[Reaction sequence 62]
(1) GDP-mannose <=> GDP-4-dehydro-6-deoxy-D-mannose. GDP-mannose <=> GDP-4-dehydro-6-deoxy-D-mannose + H2O (R00888, EC 4.2.1.47). Catalysed by GDPmannose 4,6-dehydratase: Gmd (6596352).
(2) GDP-4-dehydro-6-deoxy-D-mannose <=> GDP-L-fucose. GDP-L-fucose + NADP+ <=> GDP-4-dehydro-6-deoxy-D-mannose + NADPH + H+ (R05692, EC 1.1.1.271). Catalysed by GDP-L-fucose synthase: Gmer (6600841).

[Reaction sequence 63]
(1) 1-Phosphatidyl-D-myo-inositol <=> (GlcNAc)1 (Ino-P)1. UDP-N-acetyl-D-glucosamine + 1-Phosphatidyl-D-myo-inositol <=> UDP + G00143 (R05916, EC 2.4.1.198). Catalysed by phosphatidylinositol N-acetylglucosaminyltransferase subunit A: PIG-A (6592816); phosphatidylinositol N-acetylglucosaminyltransferase subunit H: PIG-H (6587221); phosphatidylinositol N-acetylglucosaminyltransferase subunit C: PIG-C (6601064); phosphatidylinositol N-acetylglucosaminyltransferase subunit Q: PIG-Q (6599356); phosphatidylinositol N-acetylglucosaminyltransferase subunit P: PIG-P (6591674); dolichol phosphate-mannose biosynthesis regulatory protein: Dpm2 (6601065).
(2) (GlcNAc)1 (Ino-P)1 <=> (GlcN)1 (Ino-P)1. G00143 + H2O <=> G00144 + Acetate (R05917, EC 3.5.1.89). Catalysed by N-acetylglucosaminylphosphatidylinositol deacetylase: PIG-L (6594413).
(3) (GlcN)1 (Ino-P)1 <=> (GlcN)1 (Ino(acyl)-P)1. G00144 + Palmitoyl-CoA <=> G00145 + CoA (R05918, EC 2.3.-.-). Catalysed by glucosaminylphosphatidylinositol acyltransferase: PIG-Wa (6596476), PIG-Wb (6600506).
(4) (GlcN)1 (Ino(acyl)-P)1 <=> (GlcN)1 (Ino(acyl)-P)1 (Man)1. Dolichyl phosphate D-mannose + G00145 <=> Dolichyl phosphate + G00146 (R05919, EC 2.4.1.-). Catalysed by GPI mannosyltransferase 1 subunit M: PIG-M (6590362); GPI mannosyltransferase 1 subunit X: PIG-X (6590469).
(5) (GlcN)1 (Ino(acyl)-P)1 (Man)1 <=> (GlcN)1 (Ino(acyl)-P)1 (Man)2. G00146 + Dolichyl phosphate D-mannose <=> G13128 + Dolichyl phosphate (R12350, EC 2.4.1.-). Catalysed by GPI mannosyltransferase 2: PIG-V (6590418).
(6) (GlcN)1 (Ino(acyl)-P)1 (Man)2 <=> (GlcN)1 (Ino(acyl)-P)1 (Man)2 (EtN)1 (P)1. G13128 + Phosphatidylethanolamine <=> G00148 + 1,2-Diacyl-sn-glycerol (R12351, EC 2.7.-.-). Catalysed by GPI ethanolamine phosphate transferase 1: 113565027, 6587174, 6590147, 6591498, 6594129.
(7) (GlcN)1 (Ino(acyl)-P)1 (Man)2 (EtN)1 (P)1 <=> (GlcN)1 (Ino(acyl)-P)1 (Man)3 (EtN)1 (P)1. Dolichyl phosphate D-mannose + G00148 <=> Dolichyl phosphate + G00149 (R05922, EC 2.4.1.-). Catalysed by GPI mannosyltransferase 3: PIG-B (113566766).
(8) (GlcN)1 (Ino(acyl)-P)1 (Man)3 (EtN)1 (P)1 <=> (GlcN)1 (Ino(acyl)-P)1 (Man)3 (EtN)2 (P)2. Phosphatidylethanolamine + G00149 <=> 1,2-Diacyl-sn-glycerol + G13044 (R08107, EC 2.7.-.-). Catalysed by GPI ethanolamine phosphate transferase 2/3 subunit F: PIG-F (6602359); GPI ethanolamine phosphate transferase 3 subunit O: PIG-O (6592328).
(9) (GlcN)1 (Ino(acyl)-P)1 (Man)3 (EtN)2 (P)2 <=> (GlcN)1 (Ino(acyl)-P)1 (Man)3 (EtN)3 (P)3. Phosphatidylethanolamine + G13044 <=> 1,2-Diacyl-sn-glycerol + G13152 (R12702, EC 2.7.-.-). Catalysed by GPI ethanolamine phosphate transferase 2/3 subunit F: PIG-F; ethanolamine phosphate transferase 2 subunit G: PIG-G (6602049).

[Reaction sequence 64 (genes listed for only part of it)]
(1) D-Ribulose 1,5-bisphosphate <=> 2-Phosphoglycolate + 3-Phospho-D-glycerate. Reaction R03140. No gene is listed for this step.
(2) 2-Phosphoglycolate <=> Glycolate. 2-Phosphoglycolate + H2O <=> Glycolate + Orthophosphate (R01334, EC 3.1.3.18). Catalysed by phosphoglycolate phosphatase: 113566866, 113566919, 113566922, 113566923, 113566924, 113566925, 113566926, 113566927, 113566947, 113567145, 113567146, 6593177, 6594725, 6594893, 6598887, 6598888, 6600616, 6603900, 6603901, 6603980, 6604452.
(3) Glycolate + Oxygen <=> Glyoxylate + Hydrogen peroxide (R00475, EC 1.1.3.15). Catalysed by (S)-2-hydroxy-acid oxidase: Hao (6602072).
(4) Hydrogen peroxide => Oxygen. 2 Hydrogen peroxide <=> Oxygen + 2 H2O (R00009, EC 1.11.1.6). Catalysed by catalase: 113565973, 6593879.
(5) From the product of step 3: Glyoxylate + L-Glutamate <=> 2-Oxoglutarate + Glycine. Glycine + 2-Oxoglutarate <=> Glyoxylate + L-Glutamate (R00372, EC 2.6.1.44). Catalysed by alanine-glyoxylate transaminase / (R)-3-amino-2-methylpropionate-pyruvate transaminase: 6603439; alanine-glyoxylate transaminase / serine-glyoxylate transaminase / serine-pyruvate transaminase: Agxt (6596914).
* Alternative to step 5: Glyoxylate <=> Glycine. L-Alanine + Glyoxylate <=> Pyruvate + Glycine (R00369, EC 2.6.1.44). Catalysed by alanine-glyoxylate transaminase / (R)-3-amino-2-methylpropionate-pyruvate transaminase: 6603439; alanine-glyoxylate transaminase / serine-glyoxylate transaminase / serine-pyruvate transaminase: Agxt.
(6) Glycine <=> L-Serine. Reaction R00945 (Shmt), as in step 1 of reaction sequence 25.
(7) L-Serine + Glyoxylate <=> Hydroxypyruvate + Glycine (R00588, EC 2.6.1.45). Catalysed by alanine-glyoxylate transaminase / serine-glyoxylate transaminase / serine-pyruvate transaminase: Agxt.
(8) Hydroxypyruvate <=> D-Glycerate. D-Glycerate + NAD+ <=> Hydroxypyruvate + NADH + H+ (R01388, EC 1.1.1.81). Catalysed by glyoxylate/hydroxypyruvate reductase: 6588305, 6589111, 6589112. Alternatively: D-Glycerate + NADP+ <=> Hydroxypyruvate + NADPH + H+ (R01392, EC 1.1.1.79, 1.1.1.81). Catalysed by glyoxylate/hydroxypyruvate reductase: 6588305, 6589111, 6589112.
(9) D-Glycerate <=> 3-Phospho-D-glycerate. Reaction R01514. No gene is listed for this step.
(10) From the product of step 7: Glycine <=> Ammonia. Reaction R01221 (6587657, 6598891, 6596646, ppl), as in step 4 of reaction sequence 36.

[Reaction sequence 65 (genes listed for only part of it)]
(1) GTP <=> Formamidopyrimidine nucleoside triphosphate. Reaction R00428 (Pu), as in step 1 of reaction sequence 21.
(2) Formamidopyrimidine nucleoside triphosphate <=> 2,5-Diaminopyrimidine nucleoside triphosphate. Reaction R05046 (Pu), as in step 2 of reaction sequence 21.
(3) 2,5-Diaminopyrimidine nucleoside triphosphate <=> 2,5-Diamino-6-(5'-triphosphoryl-3',4'-trihydroxy-2'-oxopentyl)-amino-4-oxopyrimidine. Reaction R05048 (Pu), as in step 3 of reaction sequence 21.
(4) 2,5-Diamino-6-(5'-triphosphoryl-3',4'-trihydroxy-2'-oxopentyl)-amino-4-oxopyrimidine <=> 7,8-Dihydroneopterin 3'-triphosphate. Reaction R04639 (Pu), as in step 4 of reaction sequence 21.
(5) 7,8-Dihydroneopterin 3'-triphosphate <=> Dihydroneopterin phosphate. Reaction R04638. No gene is listed for this step.
(6) Dihydroneopterin phosphate <=> 7,8-Dihydroneopterin. Reaction R04621. No gene is listed for this step.
* Alternative to steps 5-6: 7,8-Dihydroneopterin 3'-triphosphate <=> 7,8-Dihydroneopterin. 7,8-Dihydroneopterin 3'-triphosphate + 3 H2O <=> 7,8-Dihydroneopterin + 3 Orthophosphate (R04620, EC 3.1.3.1). Catalysed by alkaline phosphatase: Alp5 (6587985), Alp6 (6592947), Alp7 (6593175), 6593176, Alp4 (6594743), 6595204, Alp11 (6597819), Alp1 (6599619), Alp10 (6600311), Alp9 (6600313).
(7) 7,8-Dihydroneopterin <=> 6-(Hydroxymethyl)-7,8-dihydropterin. Reaction R03504. No gene is listed for this step.
(8) 6-(Hydroxymethyl)-7,8-dihydropterin <=> 6-Hydroxymethyl-7,8-dihydropterin diphosphate. Reaction R03503. No gene is listed for this step.
(9) From the product of step 7: 6-(Hydroxymethyl)-7,8-dihydropterin <=> Dihydropteroate. Reaction R03066. No gene is listed for this step.
(10) From the product of step 8: 6-Hydroxymethyl-7,8-dihydropterin diphosphate <=> Dihydropteroate. Reaction R03067. No gene is listed for this step.
(11) Dihydropteroate <=> Dihydrofolate. ATP + Dihydropteroate + L-Glutamate <=> ADP + Orthophosphate + Dihydrofolate (R02237, EC 6.3.2.17). Catalysed by folylpolyglutamate synthase: 113565943, 113565944, 113566680, 113566681, 113566682, 6599397, Fpgs1 (6603222), 6604027.
(12) Dihydrofolate <=> Tetrahydrofolate. Tetrahydrofolate + NAD+ <=> Dihydrofolate + NADH + H+ (R00936, EC 1.5.1.3). Catalysed by dihydrofolate reductase: Dhfr (6591838). Alternatively: Tetrahydrofolate + NADP+ <=> Dihydrofolate + NADPH + H+ (R00939, EC 1.5.1.3). Catalysed by dihydrofolate reductase: Dhfr.

[Reaction sequence 66 (genes listed for only part of it)]
(1) L-Lysine <=> N6-(L-1,3-Dicarboxypropyl)-L-lysine. N6-(L-1,3-Dicarboxypropyl)-L-lysine + NADP+ + H2O <=> L-Lysine + 2-Oxoglutarate + NADPH + H+ (R00716, EC 1.5.1.8). Catalysed by alpha-aminoadipic semialdehyde synthase: 113565906, LKRSDH (6589787).
(2) N6-(L-1,3-Dicarboxypropyl)-L-lysine <=> L-2-Aminoadipate 6-semialdehyde. N6-(L-1,3-Dicarboxypropyl)-L-lysine + NAD+ + H2O <=> L-Glutamate + L-2-Aminoadipate 6-semialdehyde + NADH + H+ (R02313, EC 1.5.1.9). Catalysed by alpha-aminoadipic semialdehyde synthase: 113565906, LKRSDH.
(3) L-2-Aminoadipate 6-semialdehyde <=> L-2-Aminoadipate. L-2-Aminoadipate 6-semialdehyde + NAD+ + H2O <=> L-2-Aminoadipate + NADH + H+ (R03102, EC 1.2.1.31). Catalysed by aldehyde dehydrogenase family 7 member A1: Aldh7A1. Alternatively: L-2-Aminoadipate 6-semialdehyde + NADP+ + H2O <=> L-2-Aminoadipate + NADPH + H+ (R03103, EC 1.2.1.31). Catalysed by aldehyde dehydrogenase family 7 member A1: Aldh7A1.
(4) L-2-Aminoadipate <=> 2-Oxoadipate. Reaction R01939. No gene is listed for this step.
(5) 2-Oxoadipate + Enzyme N6-(lipoyl)lysine => [Dihydrolipoyllysine-residue succinyltransferase] S-glutaryldihydrolipoyllysine. 2-Oxoadipate + Enzyme N6-(lipoyl)lysine <=> [Dihydrolipoyllysine-residue succinyltransferase] S-glutaryldihydrolipoyllysine + CO2 (R01940, EC 1.2.4.-). Catalysed by 2-oxoadipate dehydrogenase E1 component: 6595098. Alternatively: 2-Oxoadipate + Thiamin diphosphate <=> 4-Carboxy-1-hydroxybutyryl-ThPP + CO2 (R13166, EC 1.2.4.-). Catalysed by 2-oxoadipate dehydrogenase E1 component: 6595098. Then: 4-Carboxy-1-hydroxybutyryl-ThPP + Enzyme N6-(lipoyl)lysine <=> [Dihydrolipoyllysine-residue succinyltransferase] S-glutaryldihydrolipoyllysine + Thiamin diphosphate (R13167, EC 1.2.4.-). Catalysed by 2-oxoadipate dehydrogenase E1 component: 6595098.
(6) [Dihydrolipoyllysine-residue succinyltransferase] S-glutaryldihydrolipoyllysine => Glutaryl-CoA. Glutaryl-CoA + Enzyme N6-(dihydrolipoyl)lysine <=> CoA + [Dihydrolipoyllysine-residue succinyltransferase] S-glutaryldihydrolipoyllysine (R02571, EC 2.3.1.61). Catalysed by 2-oxoglutarate dehydrogenase E2 component (dihydrolipoamide succinyltransferase): 6594612.
* Alternative to steps 5-6: 2-Oxoadipate <=> Glutaryl-CoA. 2-Oxoadipate + CoA + NAD+ <=> Glutaryl-CoA + CO2 + NADH + H+ (R01933, EC 1.2.1.-). Catalysed by dihydrolipoyl dehydrogenase: 6598891; 2-oxoglutarate dehydrogenase E2 component (dihydrolipoamide succinyltransferase): 6594612; 2-oxoadipate dehydrogenase E1 component: 6595098.
(7) New starting compound: Enzyme N6-(dihydrolipoyl)lysine <=> Enzyme N6-(lipoyl)lysine. Reaction R07618 (6598891), as in step 6 of reaction sequence 5.
(8) From the product of step 6: Glutaryl-CoA <=> Crotonoyl-CoA. Glutaryl-CoA + Electron-transferring flavoprotein <=> Crotonoyl-CoA + Reduced electron-transferring flavoprotein + CO2 (R02488, EC 1.3.8.6). Catalysed by glutaryl-CoA dehydrogenase: 6593775.
(9) Crotonoyl-CoA <=> (S)-3-Hydroxybutanoyl-CoA. Reaction R03026 (Echs1, Mtpalpha), as in step 26 of reaction sequence 2.
(10) (S)-3-Hydroxybutanoyl-CoA <=> Acetoacetyl-CoA. Reaction R01975. No gene is listed for this step.

[Reaction sequence 67 (genes listed for only part of it)]
(1) Heparan sulfate <=> (GlcA)2 (GlcN)1 (GlcNAc)1 (LIdoA)1 (S)4. Reaction R07811. No gene is listed for this step.
(2) (GlcA)2 (GlcN)1 (GlcNAc)1 (LIdoA)1 (S)4 <=> (GlcA)2 (GlcN)1 (GlcNAc)1 (LIdoA)1 (S)3. G13034 + H2O <=> G13035 + Sulfate (R07812, EC 3.1.6.13). Catalysed by iduronate 2-sulfatase: Ids (6601698).
(3) (GlcA)2 (GlcN)1 (GlcNAc)1 (LIdoA)1 (S)3 <=> (GlcA)2 (GlcN)1 (GlcNAc)1 (S)3. G13035 + H2O <=> G13036 + L-Iduronic acid (R07813, EC 3.2.1.76). Catalysed by L-iduronidase: 6589728.
(4) (GlcA)2 (GlcN)1 (GlcNAc)1 (S)3 <=> (GlcA)2 (GlcN)1 (GlcNAc)1 (S)2. G13036 + H2O <=> G13037 + Sulfate (R07814, EC 3.10.1.1). Catalysed by N-sulfoglucosamine sulfohydrolase: Sgsh (113565741).
(5) (GlcA)2 (GlcN)1 (GlcNAc)1 (S)2 <=> (GlcA)2 (GlcNAc)2 (S)2. Acetyl-CoA + G13037 <=> CoA + G13038 (R07815, EC 2.3.1.78). Catalysed by heparan-alpha-glucosaminide N-acetyltransferase: Hgsnat (6599099).
(6) (GlcA)2 (GlcNAc)2 (S)2 <=> (GlcA)2 (GlcNAc)1 (S)2. G13038 + H2O <=> G13039 + N-Acetyl-D-glucosamine (R07816, EC 3.2.1.50). Catalysed by alpha-N-acetylglucosaminidase: Naglu (6593795).
(7) (GlcA)2 (GlcNAc)1 (S)2 <=> (GlcA)2 (GlcNAc)1 (S)1. Reaction R07817. No gene is listed for this step.
(8) (GlcA)2 (GlcNAc)1 (S)1 <=> (GlcA)1 (GlcNAc)1 (S)1. G13040 + H2O <=> G09660 + D-Glucuronate (R07818, EC 3.2.1.31). Catalysed by beta-glucuronidase: 6601542, 6601543.
(9) (GlcA)1 (GlcNAc)1 (S)1 <=> (GlcA)1 (GlcNAc)1. G09660 + H2O <=> G02632 + Sulfate (R07819, EC 3.1.6.14). Catalysed by N-acetylglucosamine-6-sulfatase: 6590694.

[Reaction sequence 68]
(1) L-Glutamine <=> Carbamoyl phosphate. 2 ATP + L-Glutamine + HCO3- + H2O <=> 2 ADP + Orthophosphate + L-Glutamate + Carbamoyl phosphate (R00575, EC 6.3.5.5). Catalysed by carbamoyl-phosphate synthase / aspartate carbamoyltransferase / dihydroorotase: rudimentary (6598264).
(2) Carbamoyl phosphate <=> N-Carbamoyl-L-aspartate. Carbamoyl phosphate + L-Aspartate <=> Orthophosphate + N-Carbamoyl-L-aspartate (R01397, EC 2.1.3.2). Catalysed by carbamoyl-phosphate synthase / aspartate carbamoyltransferase / dihydroorotase: rudimentary.
(3) N-Carbamoyl-L-aspartate <=> (S)-Dihydroorotate. (S)-Dihydroorotate + H2O <=> N-Carbamoyl-L-aspartate (R01993, EC 3.5.2.3). Catalysed by carbamoyl-phosphate synthase / aspartate carbamoyltransferase / dihydroorotase: rudimentary.
(4) (S)-Dihydroorotate <=> Orotate. (S)-Dihydroorotate + Quinone <=> Orotate + Hydroquinone (R01868, EC 1.3.5.2). Catalysed by dihydroorotate dehydrogenase: Dhod (6587944).
(5) Orotate + 5-Phospho-alpha-D-ribose 1-diphosphate <=> Orotidine 5'-phosphate. Orotidine 5'-phosphate + Diphosphate <=> Orotate + 5-Phospho-alpha-D-ribose 1-diphosphate (R01870, EC 2.4.2.10). Catalysed by uridine monophosphate synthetase: r-l (6594298).
(6) Orotidine 5'-phosphate <=> UMP. Orotidine 5'-phosphate <=> UMP + CO2 (R00965, EC 4.1.1.23). Catalysed by uridine monophosphate synthetase: r-l.

[Reaction sequence 69 (genes listed for only part of it)]
(1) (25S)-3alpha,7alpha,12alpha-Trihydroxy-5beta-cholestan-26-oyl-CoA <=> (24E)-3alpha,7alpha,12alpha-Trihydroxy-5beta-cholest-24-enoyl-CoA. Reaction R08735. No gene is listed for this step.
(2) (24E)-3alpha,7alpha,12alpha-Trihydroxy-5beta-cholest-24-enoyl-CoA <=> (24R,25R)-3alpha,7alpha,12alpha,24-Tetrahydroxy-5beta-cholestanoyl-CoA. (24R,25R)-3alpha,7alpha,12alpha,24-Tetrahydroxy-5beta-cholestanoyl-CoA <=> (24E)-3alpha,7alpha,12alpha-Trihydroxy-5beta-cholest-24-enoyl-CoA + H2O (R04813, EC 4.2.1.107). Catalysed by (3R)-3-hydroxyacyl-CoA dehydrogenase / 3a,7a,12a-trihydroxy-5b-cholest-24-enoyl-CoA hydratase / enoyl-CoA hydratase 2: Mfe2.
(3) (24R,25R)-3alpha,7alpha,12alpha,24-Tetrahydroxy-5beta-cholestanoyl-CoA <=> 3alpha,7alpha,12alpha-Trihydroxy-5beta-24-oxocholestanoyl-CoA. (24R,25R)-3alpha,7alpha,12alpha,24-Tetrahydroxy-5beta-cholestanoyl-CoA + NAD+ <=> 3alpha,7alpha,12alpha-Trihydroxy-5beta-24-oxocholestanoyl-CoA + NADH + H+ (R04812, EC 1.1.1.-). Catalysed by (3R)-3-hydroxyacyl-CoA dehydrogenase / 3a,7a,12a-trihydroxy-5b-cholest-24-enoyl-CoA hydratase / enoyl-CoA hydratase 2: Mfe2.
(4) 3alpha,7alpha,12alpha-Trihydroxy-5beta-24-oxocholestanoyl-CoA <=> Choloyl-CoA. Propanoyl-CoA + Choloyl-CoA <=> CoA + 3alpha,7alpha,12alpha-Trihydroxy-5beta-24-oxocholestanoyl-CoA (R03719, EC 2.3.1.176). Catalysed by sterol carrier protein 2: 6588700, ScpX, 6588741.
(5) New starting compound: (25S)-3alpha,7alpha-Dihydroxy-5beta-cholestanoyl-CoA <=> (24E)-3alpha,7alpha-Dihydroxy-5beta-cholest-24-enoyl-CoA. Reaction R08740. No gene is listed for this step.
(6) (24E)-3alpha,7alpha-Dihydroxy-5beta-cholest-24-enoyl-CoA <=> (24R,25R)-3alpha,7alpha,24-Trihydroxy-5beta-cholestanoyl-CoA. (24E)-3alpha,7alpha-Dihydroxy-5beta-cholest-24-enoyl-CoA + H2O <=> (24R,25R)-3alpha,7alpha,24-Trihydroxy-5beta-cholestanoyl-CoA (R04809, EC 4.2.1.107). Catalysed by (3R)-3-hydroxyacyl-CoA dehydrogenase / 3a,7a,12a-trihydroxy-5b-cholest-24-enoyl-CoA hydratase / enoyl-CoA hydratase 2: Mfe2.
(7) (24R,25R)-3alpha,7alpha,24-Trihydroxy-5beta-cholestanoyl-CoA <=> 3alpha,7alpha-Dihydroxy-5beta-24-oxocholestanoyl-CoA. (24R,25R)-3alpha,7alpha,24-Trihydroxy-5beta-cholestanoyl-CoA + NAD+ <=> 3alpha,7alpha-Dihydroxy-5beta-24-oxocholestanoyl-CoA + NADH + H+ (R04810, EC 1.1.1.-). Catalysed by (3R)-3-hydroxyacyl-CoA dehydrogenase / 3a,7a,12a-trihydroxy-5b-cholest-24-enoyl-CoA hydratase / enoyl-CoA hydratase 2: Mfe2.
(8) 3alpha,7alpha-Dihydroxy-5beta-24-oxocholestanoyl-CoA <=> Chenodeoxycholoyl-CoA. Propanoyl-CoA + Chenodeoxycholoyl-CoA <=> CoA + 3alpha,7alpha-Dihydroxy-5beta-24-oxocholestanoyl-CoA (R04811, EC 2.3.1.176). Catalysed by sterol carrier protein 2: 6588700, ScpX, 6588741.

[Reaction sequence 70 (genes listed for only part of it)]
(1) L-Glutamyl-tRNA(Glu) <=> (S)-4-Amino-5-oxopentanoate. Reaction R04109. No gene is listed for this step.
(2) (S)-4-Amino-5-oxopentanoate <=> 5-Aminolevulinate. Reaction R02272. No gene is listed for this step.
(3) 5-Aminolevulinate <=> Porphobilinogen. Reaction R00036 (6596080), as in step 2 of reaction sequence 16.
(4) Porphobilinogen <=> Hydroxymethylbilane. Reaction R00084 (l(3)02640), as in step 3 of reaction sequence 16.
(5) Hydroxymethylbilane <=> Uroporphyrinogen III. Reaction R03165 (Uros2, Uros1), as in step 4 of reaction sequence 16.
(6) Uroporphyrinogen III <=> Coproporphyrinogen III. Reaction R03197 (Urod), as in step 5 of reaction sequence 16.
(7) Coproporphyrinogen III <=> Coproporphyrin III. Coproporphyrinogen III + 3 Oxygen <=> Coproporphyrin III + 3 Hydrogen peroxide (R04178, EC 1.3.3.15). Catalysed by protoporphyrinogen/coproporphyrinogen III oxidase: Ppox.
(8) Coproporphyrin III <=> Fe-coproporphyrin III. Fe-coproporphyrin III + 2 H+ <=> Coproporphyrin III + Fe2+ (R11329, EC 4.99.1.9). Catalysed by protoporphyrin/coproporphyrin ferrochelatase: FeCH.
(9) Fe-coproporphyrin III <=> Heme. Reaction R11522. No gene is listed for this step.

[Reaction sequence 71 (genes listed for only part of it)]
(1) Xanthine <=> Urate. Reaction R02103 (ry, 6590894, 6594489, 6594490, AOX2, AOX3, 6594493), as in step 7 of reaction sequence 12. Alternatively: Reaction R02107 (ry, 6590894, 6594489, 6594490, AOX2, AOX3, 6594493), as in step 7 of reaction sequence 12.
(2) Urate <=> 5-Hydroxyisourate. Urate + Oxygen + H2O <=> 5-Hydroxyisourate + Hydrogen peroxide (R02106, EC 1.7.3.3). Catalysed by urate oxidase: 113565904, Uro (6589893).
(3) 5-Hydroxyisourate <=> 5-Hydroxy-2-oxo-4-ureido-2,5-dihydro-1H-imidazole-5-carboxylate. 5-Hydroxyisourate + H2O <=> 5-Hydroxy-2-oxo-4-ureido-2,5-dihydro-1H-imidazole-5-carboxylate (R06601, EC 3.5.2.17). Catalysed by 5-hydroxyisourate hydrolase: 6602101.
(4) 5-Hydroxy-2-oxo-4-ureido-2,5-dihydro-1H-imidazole-5-carboxylate <=> (S)-Allantoin. Reaction R06604. No gene is listed for this step.
(5) (S)-Allantoin <=> Allantoate. (S)-Allantoin + H2O <=> Allantoate (R02425, EC 3.5.2.5). Catalysed by allantoinase: 6601756.
(6) Allantoate <=> Urea. Reaction R02422. No gene is listed for this step.

[Reaction sequence 72 (genes listed for only part of it)]
(1) (GlcNAc)3 (Man)5 (Asn)1 <=> (GlcNAc)3 (Man)3 (Asn)1. G00013 + 2 H2O <=> G00014 + 2 alpha-D-Mannose (R05984, EC 3.2.1.114). Catalysed by alpha-mannosidase II: alpha-Man-IIa (6595142).
(2) (GlcNAc)3 (Man)3 (Asn)1 <=> (GlcNAc)4 (Man)3 (Asn)1. UDP-N-acetyl-D-glucosamine + G00014 <=> UDP + G00015 (R05985, EC 2.4.1.143). Catalysed by alpha-1,6-mannosyl-glycoprotein beta-1,2-N-acetylglucosaminyltransferase: Mgat2 (6594968).
(3) (GlcNAc)4 (Man)3 (Asn)1 <=> (GlcNAc)5 (Man)3 (Asn)1. UDP-N-acetyl-D-glucosamine + G00015 <=> UDP + G00019 (R05986, EC 2.4.1.144). Catalysed by beta-1,4-mannosyl-glycoprotein beta-1,4-N-acetylglucosaminyltransferase: 6602241.
(4) From the product of step 2: (GlcNAc)4 (Man)3 (Asn)1 <=> (GlcNAc)5 (Man)3 (Asn)1. UDP-N-acetyl-D-glucosamine + G00015 <=> UDP + G00020 (R05987, EC 2.4.1.145). Catalysed by alpha-1,3-mannosylglycoprotein beta-1,4-N-acetylglucosaminyltransferase A/B: Mgat4a (6597118).
(5) (GlcNAc)5 (Man)3 (Asn)1 <=> (GlcNAc)6 (Man)3 (Asn)1. Reaction R05991. No gene is listed for this step.
(6) (GlcNAc)6 (Man)3 (Asn)1 <=> (GlcNAc)7 (Man)3 (Asn)1. Reaction R05992. No gene is listed for this step.
(7) From the product of step 2: (GlcNAc)4 (Man)3 (Asn)1 <=> Core fucose. GDP-L-fucose + G00015 <=> GDP + Core fucose (R05988, EC 2.4.1.68). Catalysed by glycoprotein 6-alpha-L-fucosyltransferase: FucT6 (6600409).
(8) Core fucose <=> (Gal)2 (GlcNAc)4 (LFuc)1 (Man)3 (Asn)1. Reaction R05989. No gene is listed for this step.
(9) (Gal)2 (GlcNAc)4 (LFuc)1 (Man)3 (Asn)1 <=> DS 3. Reaction R05990. No gene is listed for this step.

[Reaction sequence 73 (genes listed for only part of it)]
(1) L-Tryptophan <=> L-Formylkynurenine. L-Tryptophan + Oxygen <=> L-Formylkynurenine (R00678, EC 1.13.11.11). Catalysed by tryptophan 2,3-dioxygenase: vermilion (6600786).
(2) L-Formylkynurenine <=> L-Kynurenine. L-Formylkynurenine + H2O <=> Formate + L-Kynurenine (R01959, EC 3.5.1.9). Catalysed by arylformamidase: 6593556.
(3) L-Kynurenine <=> 3-Hydroxy-L-kynurenine. L-Kynurenine + Oxygen + NADPH + H+ <=> 3-Hydroxy-L-kynurenine + NADP+ + H2O (R01960, EC 1.14.13.9). Catalysed by kynurenine 3-monooxygenase: cn (6590844).
(4) 3-Hydroxy-L-kynurenine <=> 3-Hydroxyanthranilate. Reaction R02668. No gene is listed for this step.
(5) 3-Hydroxyanthranilate <=> 2-Amino-3-carboxymuconate semialdehyde. Reaction R02665. No gene is listed for this step.
(6) 2-Amino-3-carboxymuconate semialdehyde <=> Quinolinate. Quinolinate + H2O <=> 2-Amino-3-carboxymuconate semialdehyde (R04293). Non-enzymatic.
(7) Quinolinate <=> Nicotinate D-ribonucleotide. Reaction R03348. No gene is listed for this step.
(8) Nicotinate D-ribonucleotide <=> Deamino-NAD+. ATP + Nicotinate D-ribonucleotide <=> Diphosphate + Deamino-NAD+ (R03005, EC 2.7.7.1, 2.7.7.18). Catalysed by nicotinamide mononucleotide adenylyltransferase: Nmnat (6587816).
(9) Deamino-NAD+ <=> NAD+. ATP + Deamino-NAD+ + L-Glutamine + H2O <=> AMP + Diphosphate + NAD+ + L-Glutamate (R00257, EC 6.3.5.1). Catalysed by NAD+ synthase (glutamine-hydrolysing): Nadsyn (6598511).

[Reaction sequence 74 (genes listed for only part of it)]
(1) trans,trans-Farnesyl diphosphate <=> (2E,6E)-Farnesol. trans,trans-Farnesyl diphosphate + 2 H2O <=> (2E,6E)-Farnesol + 2 Orthophosphate (R08144, EC 3.1.3.-). Catalysed by farnesyl diphosphate phosphatase: 6598387, 6598388, 6598575.
(2) (2E,6E)-Farnesol <=> 2-trans,6-trans-Farnesal. (2E,6E)-Farnesol + NADP+ <=> 2-trans,6-trans-Farnesal + NADPH + H+ (R03264, EC 1.1.1.216). Catalysed by NADP+-dependent farnesol dehydrogenase: 6587226, 6587539, 6589226, 6597291, 6597788, 6597841, 6598208, 6598768, 6602913.
(3) 2-trans,6-trans-Farnesal <=> Farnesoic acid. 2-trans,6-trans-Farnesal + NAD+ + H2O <=> Farnesoic acid + NADH + H+ (R08146, EC 1.2.1.3). Catalysed by aldehyde dehydrogenase (NAD+): 6588193, 6593373, 6593374.
(4) Farnesoic acid <=> Methyl farnesoate. Farnesoic acid + S-Adenosyl-L-methionine <=> Methyl farnesoate + S-Adenosyl-L-homocysteine (R08147, EC 2.1.1.325). Catalysed by juvenile hormone-III synthase: jhamt (6589341).
(5) Methyl farnesoate <=> Juvenile hormone III. Reaction R08148. No gene is listed for this step.
(6) From the product of step 3: Farnesoic acid <=> Juvenile hormone III acid. Reaction R10925. No gene is listed for this step.
(7) Juvenile hormone III acid <=> Juvenile hormone III. Juvenile hormone III acid + S-Adenosyl-L-methionine <=> Juvenile hormone III + S-Adenosyl-L-homocysteine (R08151, EC 2.1.1.325). Catalysed by juvenile hormone-III synthase: jhamt.

[Reaction sequence 75 (genes listed for only part of it)]
(1) L-Tyrosine <=> 3,4-Dihydroxy-L-phenylalanine. L-Tyrosine + Oxygen <=> 3,4-Dihydroxy-L-phenylalanine + H2O (R00731, EC 1.14.18.1). Catalysed by tyrosinase: 6589981. Alternatively: Tetrahydrobiopterin + L-Tyrosine + Oxygen <=> 3,4-Dihydroxy-L-phenylalanine + Dihydrobiopterin + H2O (R01815, EC 1.14.16.2). Catalysed by tyrosine 3-monooxygenase: ple (6601668).
(2) 3,4-Dihydroxy-L-phenylalanine <=> Dopamine. 3,4-Dihydroxy-L-phenylalanine <=> Dopamine + CO2 (R02080, EC 4.1.1.28). Catalysed by aromatic-L-amino-acid/L-tryptophan decarboxylase: 6598065.
(3) Dopamine <=> L-Noradrenaline. Dopamine + 2 Ascorbate + Oxygen <=> L-Noradrenaline + 2 Monodehydroascorbate + H2O (R02535, EC 1.14.17.1). Catalysed by dopamine beta-monooxygenase: Tbh (6600415).
(4) L-Noradrenaline <=> L-Adrenaline. Reaction R02533. No gene is listed for this step.

[Reaction sequence 76 (genes listed for only part of it)]
(1) Keratan sulfate <=> (Gal)2 (GlcNAc)2 (S)3. Reaction R07805. No gene is listed for this step.
(2) (Gal)2 (GlcNAc)2 (S)3 <=> (Gal)2 (GlcNAc)2 (S)2. Reaction R07806. No gene is listed for this step.
(3) (Gal)2 (GlcNAc)2 (S)2 <=> (Gal)1 (GlcNAc)2 (S)2. G01977 + H2O <=> G13073 + D-Galactose (R07807, EC 3.2.1.23). Catalysed by beta-galactosidase: 6589741, 6591876.
(4) (Gal)1 (GlcNAc)2 (S)2 <=> (Gal)1 (GlcNAc)2 (S)1. G13073 + H2O <=> G13074 + Sulfate (R07808, EC 3.1.6.14). Catalysed by N-acetylglucosamine-6-sulfatase: 6590694.
(5) (Gal)1 (GlcNAc)2 (S)1 <=> (Gal)1 (GlcNAc)1 (S)1. G13074 + H2O <=> G01391 + N-Acetyl-D-glucosamine (R07809, EC 3.2.1.52). Catalysed by hexosaminidase: 6597244, Hexo2 (6597260), Hexo1 (6599785).
* Alternative to steps 4-5: (Gal)1 (GlcNAc)2 (S)2 <=> (Gal)1 (GlcNAc)1 (S)1. G13073 + H2O <=> G01391 + N-Acetyl-D-glucosamine 6-sulfate (R07810, EC 3.2.1.52). Catalysed by hexosaminidase: 6597244, Hexo2, Hexo1.

[Reaction sequence 77]
(1) Octanoyl-[acp] <=> [Lipoyl-carrier protein E2]-N6-octanoyl-L-lysine. Octanoyl-[acp] + Lipoyl-carrier protein E2 <=> [Lipoyl-carrier protein E2]-N6-octanoyl-L-lysine + Acyl-carrier protein (R12427, EC 2.3.1.181). Catalysed by lipoyltransferase 1: Lipt1.
(2) [Lipoyl-carrier protein E2]-N6-octanoyl-L-lysine <=> Enzyme N6-(dihydrolipoyl)lysine. [Lipoyl-carrier protein E2]-N6-octanoyl-L-lysine + [Fe-S] cluster scaffold protein carrying a [4Fe-4S]2+ cluster + 2 S-Adenosyl-L-methionine + 2 Reduced [2Fe-2S] ferredoxin + 8 H+ <=> Enzyme N6-(dihydrolipoyl)lysine + [Fe-S] cluster scaffold protein + 2 Hydrogen sulfide + 4 Fe2+ + 2 L-Methionine + 2 5'-Deoxyadenosine + 2 Oxidized [2Fe-2S] ferredoxin (R12423, EC 2.8.1.8). Catalysed by lipoyl synthase: Las.
(3) From the substrate of step 1: Octanoyl-[acp] <=> [Glycine cleavage system H]-N6-octanoyl-L-lysine. Reaction R12428 (Lipt2), as in step 1 of reaction sequence 54.
(4) [Glycine cleavage system H]-N6-octanoyl-L-lysine <=> Dihydrolipoylprotein. Reaction R12424 (Las), as in step 2 of reaction sequence 54.

[Reaction sequence 78 (genes listed for only part of it)]
(1) Ammonia <=> L-Glutamine. ATP + L-Glutamate + Ammonia <=> ADP + Orthophosphate + L-Glutamine (R00253, EC 6.3.1.2). Catalysed by glutamine synthetase: Gs1 (6595600), Gs2 (6599188).
(2) L-Glutamine <=> Carbamoyl phosphate. Reaction R00575 (rudimentary), as in step 1 of reaction sequence 68.
(3) Carbamoyl phosphate <=> L-Citrulline. Reaction R01398. No gene is listed for this step.
(4) L-Citrulline <=> N-(L-Arginino)succinate. ATP + L-Citrulline + L-Aspartate <=> AMP + Diphosphate + N-(L-Arginino)succinate (R01954, EC 6.3.4.5). Catalysed by argininosuccinate synthase: Ass (6591747).
(5) N-(L-Arginino)succinate <=> L-Arginine. N-(L-Arginino)succinate <=> Fumarate + L-Arginine (R01086, EC 4.3.2.1). Catalysed by argininosuccinate lyase: Argl (6593511).
(6) L-Arginine <=> CO2 + Ammonia. Reaction R13308. No gene is listed for this step.

[Reaction sequence 79 (genes listed for only part of it)]
(1) L-Tryptophan <=> 5-Hydroxy-L-tryptophan. Tetrahydrobiopterin + L-Tryptophan + Oxygen <=> 5-Hydroxy-L-tryptophan + Dihydrobiopterin + H2O (R01814, EC 1.14.16.4). Catalysed by tryptophan 5-monooxygenase: Trhn (6603951).
(2) 5-Hydroxy-L-tryptophan <=> Serotonin. 5-Hydroxy-L-tryptophan <=> Serotonin + CO2 (R02701, EC 4.1.1.28). Catalysed by aromatic-L-amino-acid/L-tryptophan decarboxylase: 6598065.
(3) Serotonin <=> N-Acetylserotonin. Acetyl-CoA + Serotonin <=> CoA + N-Acetylserotonin (R02911, EC 2.3.1.87). Catalysed by arylalkylamine N-acetyltransferase: speck (6592468).
(4) N-Acetylserotonin <=> Melatonin. Reaction R03130. No gene is listed for this step.

[Reaction sequence 80 (genes listed for only part of it)]
(1) D-Galactose <=> alpha-D-Galactose (R10619, EC 5.1.3.3). Catalysed by aldose 1-epimerase: 6595738, 6595740, 6598300, 6601471.
(2) alpha-D-Galactose <=> alpha-D-Galactose 1-phosphate. Reaction R01092. No gene is listed for this step.

Name of this pathway: Metabolic pathways - Drosophila persimilis
KEGG pathway dpe01100
